Lipoic acid metabolism in Geitlerinema sp. PCC 7407
Subsystem of Path2Models BMID000000142112, a genome-scale metabolic model of Geitlerinema sp. PCC 7407. It holds 6 reactions and 4 genes.
The model assigns no subsystems; reactions are grouped by the KEGG pathway of their KEGG reaction, so a group may be only a fragment of its pathway. Arrows are two-way because the pipeline did not curate directions.

1. R07771, EC 2.7.7.63
   AMP + a [lipoyl-carrier protein] N6-lipoyl-L-lysine <-> lipoyl-AMP(1-) + apoprotein  (intracellular)
   Genes: GEI7407_1572

2. ATP:lipoate adenylyltransferase, EC 2.7.7.63
   H(+) + lipoate + ATP <-> diphosphate(3-) + lipoyl-AMP(1-)  (intracellular)
   Genes: GEI7407_1572

3. lipoyl-[acp]:protein N6-lipoyltransferase, EC 2.3.1.181
   holo-[acyl-carrier protein] + a [lipoyl-carrier protein] N6-lipoyl-L-lysine <-> Lipoyl-[acp] + apoprotein  (intracellular)
   Genes: GEI7407_0583

4. octanoyl-[acp]:sulfur sulfurtransferase, EC 2.8.1.8
   2 5'-deoxyadenosine + 2 L-methionine zwitterion + Lipoyl-[acp] <-> 2 S-adenosyl-L-methionine + 2 a sulfur acceptor + octanoyl-[acyl-carrier protein]  (intracellular)
   Genes: GEI7407_0774 or GEI7407_1332

5. protein N6-(octanoyl)lysine:sulfur sulfurtransferase, EC 2.8.1.8
   2 5'-deoxyadenosine + 2 L-methionine zwitterion + a [lipoyl-carrier protein] N6-lipoyl-L-lysine <-> 2 S-adenosyl-L-methionine + Protein N6-(octanoyl)lysine + 2 a sulfur acceptor  (intracellular)
   Genes: GEI7407_0774 or GEI7407_1332

6. octanoyl-[acp]:protein N6-octanoyltransferase, EC 2.3.1.181
   apoprotein + octanoyl-[acyl-carrier protein] <-> Protein N6-(octanoyl)lysine + holo-[acyl-carrier protein]  (intracellular)
   Genes: GEI7407_0583

Genes: GEI7407_0774, GEI7407_1332, GEI7407_0583, GEI7407_1572